One subsystem of EMBL GEMs Pseudobutyrivibrio ruminis HUN009, a genome-scale metabolic model of Pseudobutyrivibrio ruminis HUN009: 69 reactions and 55 genes.
The model file names no subsystems; reactions are grouped by the subsystem or pathway that their identifiers have in BiGG, VMH, KEGG or MetaCyc, so a group may be only a fragment of its pathway.

reaction | equation | compartment | EC | gene rule | PMID
4-amino-2-methyl-5-phosphomethylpyrimidine synthetase | 5-amino-1-(5-phospho-D-ribosyl)imidazole + H2O + NAD+ => 4-Amino-2-methyl-5-phosphomethylpyrimidine + 2 Formate + 3 H+ + NADH | cytosol | - | WP_033154472.1 | -
Phosphomethylpyrimidine kinase | 4-Amino-2-methyl-5-phosphomethylpyrimidine + ATP => 2-Methyl-4-amino-5-hydroxymethylpyrimidine diphosphate + ADP | cytosol | 2.7.4.7 | WP_033154477.1 | -
Thiamine-phosphate diphosphorylase | 2-Methyl-4-amino-5-hydroxymethylpyrimidine diphosphate + 4-Methyl-5-(2-phosphoethyl)-thiazole + H+ => Diphosphate + Thiamin monophosphate | cytosol | 2.5.1.3 | WP_033154477.1 or WP_081828661.1 | -
Thiamine-phosphate kinase | ATP + Thiamin monophosphate => ADP + Thiamine diphosphate | cytosol | 2.7.4.16 | WP_033154497.1 | -
Biotin synthase | Dethiobiotin + 2 Sulfur <=> Biotin + Hydrogen sulfide | cytosol | 2.8.1.6 | WP_033153304.1 | -
Erythrose 4-phosphate dehydrogenase | D-Erythrose 4-phosphate + H2O + NAD+ <=> 4-Phospho-D-erythronate + 2 H+ + NADH | cytosol | 1.2.1.72 | - | -
Erythronate 4-phosphate (4per) dehydrogenase | 4-Phospho-D-erythronate + NAD+ <=> H+ + NADH + 2-Oxo-3-hydroxy-4-phosphobutanoate | cytosol | 1.1.1.290 | - | -
O-Phospho-4-hydroxy-L-threonine:2-oxoglutarate aminotransferase | L-Glutamate + 2-Oxo-3-hydroxy-4-phosphobutanoate <=> 2-Oxoglutarate + O-Phospho-4-hydroxy-L-threonine | cytosol | 2.6.1.52 | WP_033153769.1 | -
4-Hydroxy-L-threonine synthase | H2O + O-Phospho-4-hydroxy-L-threonine => 4-Hydroxy-L-threonine + Phosphate | cytosol | 4.2.3.1 | WP_033153699.1 | -
4-Hydroxy-L-threonine kinase | 4-Hydroxy-L-threonine + ATP => ADP + H+ + O-Phospho-4-hydroxy-L-threonine | cytosol | 2.7.1 | - | -
Pyridoxine 5'-phosphate synthase | 1-deoxy-D-xylulose 5-phosphate + NAD+ + O-Phospho-4-hydroxy-L-threonine => CO2 + H+ + 2 H2O + NADH + Pyridoxine 5'-phosphate + Phosphate | cytosol | - | - | -
Pyridoxine 5'-phosphate oxidase | O2 + Pyridoxine 5'-phosphate => Hydrogen peroxide + Pyridoxal 5'-phosphate | cytosol | 1.4.3.5 | WP_033153037.1 | -
D-alanine transaminase | D-Alanine + Pyridoxal 5'-phosphate => Pyridoxamine 5'-phosphate + Pyruvate | cytosol | - | WP_033153611.1 | -
Pyridoxamine 5'-phosphate oxidase | H2O + O2 + Pyridoxamine 5'-phosphate => Hydrogen peroxide + Ammonium + Pyridoxal 5'-phosphate | cytosol | 1.4.3.5 | WP_033153037.1 | -
Alanine transaminase | L-Alanine + Pyridoxal 5'-phosphate => Pyridoxamine 5'-phosphate + Pyruvate | cytosol | - | WP_033153611.1 | -
1-deoxy-D-xylulose 5-phosphate synthase | Glyceraldehyde 3-phosphate + H+ + Pyruvate => CO2 + 1-deoxy-D-xylulose 5-phosphate | cytosol | 2.2.1.7 | WP_033154267.1 | -
1-deoxy-D-xylulose reductoisomerase | 1-deoxy-D-xylulose 5-phosphate + H+ + NADPH => 2-C-methyl-D-erythritol 4-phosphate + NADP+ | cytosol | 1.1.1.267 | WP_033154008.1 | -
2-C-methyl-D-erythritol 4-phosphate cytidylyltransferase | 2-C-methyl-D-erythritol 4-phosphate + CTP + H+ => 4-(cytidine 5'-diphospho)-2-C-methyl-D-erythritol + Diphosphate | cytosol | 2.7.7.60 | WP_033152780.1 or WP_033153230.1 | -
4-(cytidine 5'-diphospho)-2-C-methyl-D-erythritol kinase | 4-(cytidine 5'-diphospho)-2-C-methyl-D-erythritol + ATP => 2-phospho-4-(cytidine 5'-diphospho)-2-C-methyl-D-erythritol + ADP + H+ | cytosol | 2.7.1.148 | WP_033151692.1 | -
2-C-methyl-D-erythritol 2,4-cyclodiphosphate synthase | 2-phospho-4-(cytidine 5'-diphospho)-2-C-methyl-D-erythritol => 2-C-methyl-D-erythritol 2,4-cyclodiphosphate + CMP | cytosol | 4.6.1.12 | WP_033153877.1 | -
2C-methyl-D-erythritol 2,4 cyclodiphosphate dehydratase | 2-C-methyl-D-erythritol 2,4-cyclodiphosphate + NADH => 1-hydroxy-2-methyl-2-(E)-butenyl 4-diphosphate + H2O + NAD+ | cytosol | - | WP_033154010.1 | -
1-hydroxy-2-methyl-2-(E)-butenyl 4-diphosphate reductase (dmpp) | H+ + 1-hydroxy-2-methyl-2-(E)-butenyl 4-diphosphate + NADH => Dimethylallyl diphosphate + H2O + NAD+ | cytosol | 1.17.1.2 | WP_033154160.1 or WP_033154161.1 | -
Dimethylallyltranstransferase | Dimethylallyl diphosphate + Isopentenyl diphosphate => Geranyl diphosphate + Diphosphate | cytosol | 2.5.1.1 | WP_033154268.1 | -
Geranyltranstransferase | Geranyl diphosphate + Isopentenyl diphosphate => Farnesyl diphosphate + Diphosphate | cytosol | 2.5.1.10 | WP_033154268.1 | -
Octaprenyl pyrophosphate synthase | Farnesyl diphosphate + 5 Isopentenyl diphosphate => All-trans-Octaprenyl diphosphate + 5 Diphosphate | cytosol | 2.5.1.90 | - | -
1,4-dihydroxy-2-naphthoate octaprenyltransferase | 1,4-Dihydroxy-2-naphthoate + All-trans-Octaprenyl diphosphate => 2-Demethylmenaquinone 8 + CO2 + H+ + Diphosphate | cytosol | - | - | -
S-adenosylmethione:2-demethylmenaquinone methyltransferase | 2-Demethylmenaquinone 8 + S-Adenosyl-L-methionine => S-Adenosyl-L-homocysteine + H+ + Menaquinone 8 | cytosol | - | WP_033151729.1 | -
L-aspartate oxidase | L-Aspartate + Menaquinone 8 => H+ + Iminoaspartate + Menaquinol 8 | cytosol | - | - | -
Quinolinate synthase | Dihydroxyacetone phosphate + Iminoaspartate => 2 H2O + Phosphate + Quinolinate | cytosol | 2.5.1.72 | WP_033152945.1 | -
Nicotinate-nucleotide diphosphorylase (carboxylating) | 2 H+ + 5-Phospho-alpha-D-ribose 1-diphosphate + Quinolinate => CO2 + Nicotinate D-ribonucleotide + Diphosphate | cytosol | 2.4.2.19 | WP_033152947.1 | -
Undecaprenyl diphosphate synthase | Farnesyl diphosphate + 8 Isopentenyl diphosphate => 8 Diphosphate + Undecaprenyl diphosphate | cytosol | 2.5.1, 2.5.1.31, 2.5.1. | WP_033154006.1 | -
1-hydroxy-2-methyl-2-(E)-butenyl 4-diphosphate reductase (ipdp) | H+ + 1-hydroxy-2-methyl-2-(E)-butenyl 4-diphosphate + NADH => H2O + Isopentenyl diphosphate + NAD+ | cytosol | 1.17.1.2 | WP_033154160.1 or WP_033154161.1 | -
Thiazole phosphate synthesis | ATP + L-Cysteine + 1-deoxy-D-xylulose 5-phosphate + L-Tyrosine => 4-Methyl-5-(2-phosphoethyl)-thiazole + L-Alanine + AMP + CO2 + H+ + H2O + Diphosphate + 4-Hydroxy-benzyl alcohol | cytosol | - | WP_033154474.1 or WP_099047361.1 or (WP_033154227.1 and WP_033154475.1) | -
Pyridoxal 5-phosphate phosphatase | H2O + Pyridoxal 5'-phosphate => Phosphate + Pyridoxal | cytosol | 3.1.3.74 | WP_033153865.1 or WP_081828509.1 | -
Pyridoxal kinase | ATP + Pyridoxal => ADP + H+ + Pyridoxal 5'-phosphate | cytosol | 2.7.1.35 | - | -
Pyridoxine 5-phosphate phosphatase | H2O + Pyridoxine 5'-phosphate => Phosphate + Pyridoxine | cytosol | 3.1.3.74 | WP_033153865.1 | -
GDP diphosphokinase | ATP + GDP => AMP + H+ + Guanosine 3',5'-bis(diphosphate) | cytosol | 2.7.6.5 | WP_033153569.1 | -
Guanosine-3',5'-bis(diphosphate) 3'-diphosphatase | H2O + Guanosine 3',5'-bis(diphosphate) => GDP + Diphosphate | cytosol | 3.1.7.2 | - | -
Glutathione oxidoreductase | Oxidized glutathione + H+ + NADPH <=> 2 Reduced glutathione + NADP+ | cytosol | 1.8.1.7 | - | -
GTP cyclohydrolase I | GTP + H2O => 2-Amino-4-hydroxy-6-(erythro-1,2,3-trihydroxypropyl)dihydropteridine triphosphate + Formate + H+ | cytosol | 3.5.4.16 | WP_033154274.1 or WP_033154276.1 | -
Dihydroneopterin triphosphate pyrophosphatase | 2-Amino-4-hydroxy-6-(erythro-1,2,3-trihydroxypropyl)dihydropteridine triphosphate + H2O => Dihydroneopterin monophosphate + H+ + Diphosphate | cytosol | 3.6.1.67 | WP_033153855.1 | -
Dihydroneopterin monophosphate dephosphorylase | Dihydroneopterin monophosphate + H2O => Dihydroneopterin + Phosphate | cytosol | 3.6.1.- | - | -
Dihydroneopterin aldolase reversible | Dihydroneopterin <=> 6-hydroxymethyl dihydropterin + Glycolaldehyde | cytosol | 4.1.2.25 | WP_033151563.1 | -
6-hydroxymethyl-dihydropterin pyrophosphokinase | 6-hydroxymethyl dihydropterin + ATP => 6-hydroxymethyl-dihydropterin pyrophosphate + AMP + H+ | cytosol | 2.7.6.3 | - | -
Dihydropteroate synthase | 4-Aminobenzoate + 6-hydroxymethyl-dihydropterin pyrophosphate => Dihydropteroate + Diphosphate | cytosol | 2.5.1.15 | - | -
Dihydrofolate synthase | ATP + Dihydropteroate + L-Glutamate => ADP + 7,8-Dihydrofolate + H+ + Phosphate | cytosol | 6.3.2.17 | WP_033153391.1 or WP_052169772.1 | -
Dihydrofolate reductase | 7,8-Dihydrofolate + H+ + NADPH <=> NADP+ + 5,6,7,8-Tetrahydrofolate | cytosol | 1.5.1.3 | WP_033151616.1 | -
GTP diphosphokinase | ATP + GTP => AMP + Guanosine 3'-diphosphate 5'-triphosphate + H+ | cytosol | 2.7.6.5 | WP_033153569.1 or WP_033154594.1 | -
Guanosine 3'-diphosphate 5'-triphosphate 3'-diphosphatase | Guanosine 3'-diphosphate 5'-triphosphate + H2O => GTP + Diphosphate | cytosol | 3.1.7.2 | - | -
Hydroxymethylpyrimidine kinase (ATP) | 4-Amino-5-hydroxymethyl-2-methylpyrimidine + ATP => 4-Amino-2-methyl-5-phosphomethylpyrimidine + ADP + H+ | cytosol | 2.7.1.49 | WP_033154477.1 | -
NAD diphosphatase | H2O + NAD+ => AMP + 2 H+ + NMN | cytosol | 3.6.1.9 | WP_033154328.1 or WP_033154470.1 | -
NAD kinase | ATP + NAD+ => ADP + H+ + NADP+ | cytosol | 2.7.1.23 | WP_033154265.1 | -
NAD synthase (nh3) | ATP + Deamino-NAD+ + Ammonium => AMP + H+ + NAD+ + Diphosphate | cytosol | 6.3.1.5 | WP_033152931.1 | -
Nicotinamidase | H2O + Nicotinamide => Nicotinate + Ammonium | cytosol | 3.5.1.19 | WP_033153657.1 | -
Naphthoate synthase | O-Succinylbenzoyl-CoA => CoA + 1,4-Dihydroxy-2-naphthoate | cytosol | 4.1.3.36 | - | -
Pantothenate kinase | ATP + (R)-Pantothenate => D-4'-Phosphopantothenate + ADP + H+ | cytosol | 2.7.1.33 | WP_033152712.1 or WP_033154551.1 | -
Phosphopantothenate-cysteine ligase | D-4'-Phosphopantothenate + CTP + L-Cysteine => N-((R)-4-Phosphopantothenoyl)-L-cysteine + CMP + H+ + Diphosphate | cytosol | 6.3.2.5 | WP_033152240.1 | -
Phosphopantothenoylcysteine decarboxylase | N-((R)-4-Phosphopantothenoyl)-L-cysteine + H+ => CO2 + Pantetheine 4'-phosphate | cytosol | 4.1.1.36 | WP_033152240.1 | -
Pantetheine-phosphate adenylyltransferase | ATP + H+ + Pantetheine 4'-phosphate => Dephospho-CoA + Diphosphate | cytosol | 2.7.7.3 | WP_033154133.1 | -
Dephospho-CoA kinase | ATP + Dephospho-CoA => ADP + CoA + H+ | cytosol | 2.7.1.24 | WP_033151574.1 | -
Riboflavin kinase | ATP + Riboflavin => ADP + FMN + H+ | cytosol | 2.7.1.26 | WP_033154186.1 | -
FMN adenylyltransferase | ATP + FMN + H+ => FAD + Diphosphate | cytosol | 2.7.7.2 | WP_033154186.1 | -
FMN reductase | FMN + H+ + NADH => Reduced FMN + NAD+ | cytosol | 1.5.1.42 | WP_033153888.1 | -
Ribosylnicotinamide kinase | ATP + N Ribosylnicotinamide C11H15N2O5 => ADP + H+ + NMN | cytosol | 2.7.1.22 | WP_033151556.1 | -
5'-deoxyadenosine nuclosidase | 5'-Deoxyadenosine + H2O => 5'-deoxyribose + Adenine | cytosol | - | WP_033152898.1 | -
Biotin synthase | [2Fe-2S] iron-sulfur cluster + S-Adenosyl-L-methionine + Dethiobiotin => [2Fe-1S] desulfurated iron-sulfur cluster + Biotin + 5'-Deoxyadenosine + H+ + L-Methionine | cytosol | - | - | -
ISC [2Fe-2S] regeneration | [2Fe-1S] desulfurated iron-sulfur cluster + IscS with bound sulfur + IscU scaffold protein => 4 H+ + IscS sulfur acceptor protein + IscU with bound [2Fe-2S] cluster | cytosol | - | (WP_033153831.1 and WP_033153832.1) or (WP_033153832.1 and WP_033154228.1) | -
ISC Cysteine desulfuration | L-Cysteine + IscS sulfur acceptor protein => L-Alanine + IscS with bound sulfur | cytosol | - | WP_033153831.1 or WP_033154228.1 | -
ISC [2Fe-2S] Transfer | 4 H+ + IscU with bound [2Fe-2S] cluster => [2Fe-2S] iron-sulfur cluster + IscU scaffold protein | cytosol | - | (WP_033153831.1 and WP_033153832.1) or (WP_033153832.1 and WP_033154228.1) | -

Subsystem: Cofactor and Prosthetic Group Biosynthesis